Vitamin B12 metabolism in Streptococcus sp GMD5S
Subsystem of AGORA2 Streptococcus sp GMD5S, a genome-scale metabolic model of Streptococcus sp GMD5S, version 2.01. It holds 6 reactions.

- ATP + Cobinamide + H+ <=> Adenosyl cobinamide + triphosphate(5-) in the cytosol. Cobinamide adenyltransferase (EC 2.5.1.17), no gene assigned. MetaNetX MNXR81868.
- Adenosyl cobinamide + ATP => Adenosyl cobinamide phosphate + ADP + H+ in the cytosol. Adenosyl cobinamide kinase (EC 2.7.1.156), no gene assigned. MetaNetX MNXR81559.
- Adenosyl cobinamide phosphate + GTP + H+ => Adenosine-GDP-cobinamide + Diphosphate in the cytosol. Adenosyl cobinamide phosphate guanyltransferase (EC 2.7.1.156), no gene assigned. MetaNetX MNXR356.
- Adenosine-GDP-cobinamide + N1-(alpha-D-ribosyl)-5,6-dimethylbenzimidazole => Adenosylcobalamin + GMP + H+ in the cytosol. Adenosylcobalamin 5-phosphate synthase (EC 3.1.3.73), no gene assigned. MetaNetX MNXR81563.
- 2 S-Adenosyl-L-methionine + Coproporphyrinogen III => 2 CO2 + 2 5-Deoxyadenosine + 2 L-methionine + Protoporphyrinogen IX in the cytosol. Oxygen Independent coproporphyrinogen-III oxidase (EC 1.3.99.22), no gene assigned. MetaNetX MNXR1273.
- N1-(5-Phospho-alpha-D-ribosyl)-5,6-dimethylbenzimidazole + H2O => phosphate + N1-(alpha-D-ribosyl)-5,6-dimethylbenzimidazole in the cytosol. alpha-ribazole 5-phosphate phosphatase (EC 3.1.3.-), no gene assigned. MetaNetX MNXR4671.